Alanine and Aspartate Metabolism in an organism or community that the file does not name
Subsystem of SRR9205712.asm1 (Gibbons-Lab/2021_microbiome_course_data), a genome-scale metabolic model of an organism or community that the file does not name. It holds 9 reactions and 14 genes.
The model file names no subsystems; reactions are grouped by the subsystem or pathway that their identifiers have in BiGG, VMH, KEGG or MetaCyc, so a group may be only a fragment of its pathway.

reaction | equation | compartment | EC | gene rule | PMID
ALAR: Alanine racemase | L-Alanine <-> D-Alanine | cytosol | 5.1.1.1 | k141_35_177 or k141_66_38 | -
ALATA_L: L-alanine transaminase | 2-Oxoglutarate + L-Alanine <-> L-Glutamate + Pyruvate | cytosol | 2.6.1.2 | k141_51_233 or k141_5_154 or k141_89_6 | -
ASPTA: Aspartate transaminase | 2-Oxoglutarate + L-Aspartate <-> L-Glutamate + Oxaloacetate | cytosol | 2.6.1.1 | k141_20_29 or k141_51_233 or k141_5_154 or k141_89_6 | -
ASNNpp: L-asparaginase | L-Asparagine + H2O -> L-Aspartate + Ammonium | periplasm | 3.5.1.1, 3.5.1.38, 3.5.5.4 | k141_3_465 or k141_68_80 | -
ASNN: L-asparaginase | L-Asparagine + H2O -> L-Aspartate + Ammonium | cytosol | 3.5.1.1, 3.5.1.38, 3.5.5.4 | k141_103_5 or k141_11_15 or k141_3_465 or k141_68_80 | -
ASNS1: Asparagine synthase (glutamine-hydrolysing) | L-Aspartate + ATP + L-Glutamine + H2O -> AMP + L-Asparagine + L-Glutamate + H+ + Diphosphate | cytosol | 6.3.5.4 | k141_11_15 or k141_68_108 | -
ASNS2: Asparagine synthetase | L-Aspartate + ATP + Ammonium -> AMP + L-Asparagine + H+ + Diphosphate | cytosol | 6.3.1.1, 6.3.5.4 | k141_103_196 or k141_3_465 or k141_68_108 | -
ASPO1: L-aspartate oxidase | L-Aspartate + H2O + O2 -> Hydrogen peroxide + Ammonium + Oxaloacetate | cytosol | 1.4.3.16, 1.4.3.2 | k141_90_99 | -
ASPT: L-aspartase | L-Aspartate -> Fumarate + Ammonium | cytosol | 4.3.1.1 | k141_3_467 | -